979627.3 (emmamglass/ProbioticsAndWomensHealth): Sulfur metabolism
Organism: Lachnoanaerobaculum orale
3 reactions and 6 genes.
The model file names no subsystems; reactions are grouped by the subsystem or pathway that their identifiers have in BiGG, VMH, KEGG or MetaCyc, so a group may be only a fragment of its pathway.
The model names genes by KEGG entries, such as salq:SYNTR_0622. These are probably homologs, not this organism's own genes.

reaction | equation | compartment | EC | gene rule | PMID
3'-Phospho-5'-Adenylyl Sulfate 3'-Phosphohydrolase | 3-phosphoadenylylsulfate + H2O => APS + Phosphate | cytosol | 3.1.3.7 | salq:SYNTR_0622 or lua:D4A81_08430 or lpav:PLANPX_4583 | -
alkanesulfonate, reduced-FMN:oxygen oxidoreductase | Alkanesulfonate + O2 + FMNH2 <=> H2O + FMN + Sulfite + RCHO | cytosol | 1.14.14.5 | pam:PANA_1376 or lpak:GDS87_02280 | -
Phosphoadenylyl-Sulfate Reductase (Thioredoxin) | 3-phosphoadenylylsulfate + trdrd <=> Adenosine 3-5-bisphosphate + H+ + Sulfite + trdox | cytosol | 1.8.4.8 | acac:EYQ97_16365 | -